One subsystem of Parageobacillus thermoglucosidasius NCIMB 11955 genome-scale model (HaijiaoShi/BIM), a genome-scale metabolic model of Parageobacillus thermoglucosidasius: 6 reactions and 7 genes.

- Prephenate + NAD+ => CO2 + NADH + 3-(4-Hydroxyphenyl)pyruvate in the cytosol. Prephenate:NAD+ oxidoreductase(decarboxylating) (EC 1.3.1.12), encoded by G_RTMO03797 [RTMO03797].
- L-Glutamate + 3-(4-Hydroxyphenyl)pyruvate <=> 2-Oxoglutarate + L-Tyrosine in the cytosol. L-tyrosine:2-oxoglutarate aminotransferase (EC 2.6.1.5, 2.6.1.57), encoded by G_RTMO00246 [RTMO00246] or G_RTMO04309 [RTMO04309] or G_RTMO03795 [RTMO03795] or G_RTMO00859 [RTMO00859] or G_RTMO03134 [RTMO03134] or G_RTMO03310 [RTMO03310].
- 2-Oxoglutarate + L-Aspartate <=> L-Glutamate + Oxaloacetate in the cytosol. L-Aspartate:2-oxoglutarate aminotransferase (EC 2.6.1.1), encoded by G_RTMO03310 [RTMO03310] or G_RTMO04309 [RTMO04309].
- L-Phenylalanine + 2-Oxoglutarate <=> Phenylpyruvate + L-Glutamate in the cytosol. L-Phenylalanine:2-oxoglutarate aminotransferase (EC 2.6.1.57, 2.6.1.5, 2.6.1.9, 2.6.1.1), encoded by G_RTMO00246 [RTMO00246] or G_RTMO03134 [RTMO03134] or G_RTMO04309 [RTMO04309] or G_RTMO03795 [RTMO03795] or G_RTMO00859 [RTMO00859] or G_RTMO03310 [RTMO03310].
- L-Glutamate + 3-(Imidazol-4-yl)-2-oxopropyl => 2-Oxoglutarate + L-Histidinol in the cytosol. 5-Amino-2-oxopentanoate:2-oxoglutarate aminotransferase (EC 2.6.1.9), encoded by G_RTMO03795 [RTMO03795].
- L-Glutamate + 4-Methylthio-2-oxobutanoic => 2-Oxoglutarate + L-Methionine in the cytosol. aromatic-amino-acid transaminase (EC 2.6.1.57), encoded by G_RTMO00246 [RTMO00246] or G_RTMO00859 [RTMO00859] or G_RTMO03134 [RTMO03134].

Subsystem: 00401 - Novobiocin biosynthesis